C_comes_ATCC27758 (cumbof/muODE): L-alanine biosynthesis I
Organism: an organism or community that the file does not name
3 reactions and 1 gene.

reaction | equation | compartment | EC | gene rule | PMID
rxn00806_c0: L-Leucine:2-oxoglutarate aminotransferase | 2-Oxoglutarate + L-Leucine <=> L-Glutamate + 4MOP | cytosol | 2.6.1.42 | NZ_DS499545_1_27 | -
rxn00903_c0: L-Valine:2-oxoglutarate aminotransferase | 2-Oxoglutarate + L-Valine <=> L-Glutamate + 3-Methyl-2-oxobutanoate | cytosol | 2.6.1.42 | NZ_DS499545_1_27 | -
rxn01575_c0: L-Isoleucine:2-oxoglutarate aminotransferase | 2-Oxoglutarate + L-Isoleucine <=> L-Glutamate + 3MOP | cytosol | 2.6.1.42 | NZ_DS499545_1_27 | -